Galactose metabolism in Lacticaseibacillus rhamnosus
Subsystem of Lactobacillus rhamnosus strain Lrh21 (Tjmoutinho/Lactobacillus), a genome-scale metabolic model of Lacticaseibacillus rhamnosus. It holds 15 reactions and 26 genes.
The model file names no subsystems; reactions are grouped by the subsystem or pathway that their identifiers have in BiGG, VMH, KEGG or MetaCyc, so a group may be only a fragment of its pathway.

- UDP-glucose <-> UDP-galactose in the cytosol. UDPglucose 4-epimerase (EC 5.1.3.2), encoded by 47715_._161_._peg_._2133 or 47715_._161_._peg_._953.
- UTP + D-Galactose 1-phosphate <-> PPi + UDP-galactose in the cytosol. UTP:alpha-D-galactose-1-phosphate uridylyltransferase (EC 2.7.7.10), encoded by 47715_._161_._peg_._952.
- H2O + Stachyose -> Galactose + Melitose in the cytosol. a-galactosidase (stachyose) (EC 3.2.1.22), encoded by 47715_._161_._peg_._2211 or 47715_._161_._peg_._2962 or 47715_._161_._peg_._2963 or 47715_._161_._peg_._321 or 47715_._161_._peg_._568.
- H2O + Melibiose <-> D-Glucose + Galactose in the cytosol. melibiose galactohydrolase (EC 3.2.1.22), encoded by 47715_._161_._peg_._2211 or 47715_._161_._peg_._2962 or 47715_._161_._peg_._2963 or 47715_._161_._peg_._321 or 47715_._161_._peg_._568.
- ATP + Galactose <-> ADP + H+ + D-Galactose 1-phosphate in the cytosol. ATP:D-galactose 1-phosphotransferase (EC 2.7.1.6), encoded by 47715_._161_._peg_._954.
- H2O + Melitose -> Sucrose + Galactose in the cytosol. Raffinose galactohydrolase (EC 3.2.1.22), encoded by 47715_._161_._peg_._2211 or 47715_._161_._peg_._2962 or 47715_._161_._peg_._2963 or 47715_._161_._peg_._321 or 47715_._161_._peg_._568.
- H2O + Sucrose -> D-Glucose + D-Fructose in the cytosol. sucrose glucohydrolase (EC 3.2.1.10, 3.2.1.20, 3.2.1.48), encoded by (47715_._161_._peg_._2230 or 47715_._161_._peg_._818 or 47715_._161_._peg_._819) or 47715_._161_._peg_._2065 or (47715_._161_._peg_._1199 or 47715_._161_._peg_._12).
- H2O + Lactose-6-phosphate -> beta-D-Glucose + 6-Phospho-D-galactose in the cytosol. Lactose 6-phosphate 6-phosphogalactohydrolase (EC 3.2.1.85), encoded by 47715_._161_._peg_._2189 or 47715_._161_._peg_._957.
- 6-Phospho-D-galactose <-> D-Tagatose 6-phosphate in the cytosol. D-Galactose 6-phosphate ketol-isomerase (EC 5.3.1.26), encoded by 47715_._161_._peg_._937 or 47715_._161_._peg_._938.
- UTP + D-Tagatose 6-phosphate <-> UDP + H+ + D-Tagatose 1,6-biphosphate in the cytosol. UTP:D-Tagatose 6-phosphate 1-phosphotransferase (EC 2.7.1.11), encoded by 47715_._161_._peg_._1498.
- CTP + D-Tagatose 6-phosphate <-> H+ + CDP + D-Tagatose 1,6-biphosphate in the cytosol. CTP:D-Tagatose 6-phosphate 1-phosphotransferase (EC 2.7.1.11), encoded by 47715_._161_._peg_._1498.
- ATP + D-Tagatose 6-phosphate <-> ADP + H+ + D-Tagatose 1,6-biphosphate in the cytosol. ATP:D-tagatose-6-phosphate 1-phosphotransferase (EC 2.7.1.11, 2.7.1.144, 2.7.1.56), encoded by ((47715_._161_._peg_._2258 or 47715_._161_._peg_._940) and 47715_._161_._peg_._1451) or 47715_._161_._peg_._1466 or 47715_._161_._peg_._1498 or 47715_._161_._peg_._954.
- ITP + D-Tagatose 6-phosphate <-> H+ + IDP + D-Tagatose 1,6-biphosphate in the cytosol. ITP:D-Tagatose 6-phosphate 1-phosphotransferase (EC 2.7.1.11), encoded by 47715_._161_._peg_._1498.
- D-Tagatose 1,6-biphosphate <-> Glycerone-phosphate + Glyceraldehyde3-phosphate in the cytosol. D-tagatose 1,6-bisphosphate D-glyceraldehyde-3-phosphate-lyase (glycerone-phosphate-forming) (EC 4.1.2.40), encoded by 47715_._161_._peg_._1918 or 47715_._161_._peg_._939.
- H2O + Manninotriose -> Galactose + Melibiose in the cytosol. rxn03838 (EC 3.2.1.22), encoded by 47715_._161_._peg_._2211 or 47715_._161_._peg_._2962 or 47715_._161_._peg_._2963 or 47715_._161_._peg_._321 or 47715_._161_._peg_._568.

Genes: 47715_._161_._peg_._1498, 47715_._161_._peg_._2258, 47715_._161_._peg_._940, 47715_._161_._peg_._1451, 47715_._161_._peg_._1466, 47715_._161_._peg_._954, 47715_._161_._peg_._2133, 47715_._161_._peg_._953, 47715_._161_._peg_._1918, 47715_._161_._peg_._939, 47715_._161_._peg_._2230, 47715_._161_._peg_._818, 47715_._161_._peg_._819, 47715_._161_._peg_._2065, 47715_._161_._peg_._1199, 47715_._161_._peg_._12, 47715_._161_._peg_._937, 47715_._161_._peg_._938, 47715_._161_._peg_._2211, 47715_._161_._peg_._2962, 47715_._161_._peg_._2963, 47715_._161_._peg_._321, 47715_._161_._peg_._568, 47715_._161_._peg_._952, 47715_._161_._peg_._2189, 47715_._161_._peg_._957